Ascorbate and aldarate metabolism in Fusobacterium animalis
Subsystem of 76859.52 (emmamglass/PATHGENN), a genome-scale metabolic model of Fusobacterium animalis. It holds 3 reactions and 3 genes.
The model file names no subsystems; reactions are grouped by the subsystem or pathway that their identifiers have in BiGG, VMH, KEGG or MetaCyc, so a group may be only a fragment of its pathway.
The model names genes by KEGG entries, such as fus:HMPREF0409_00162. These are probably homologs, not this organism's own genes.

reaction | equation | compartment | EC | gene rule | PMID
D-Glucuronolactone:NAD+ oxidoreductase | Glucurone + 2 H2O + NAD <=> D-Glucarate + NADH + 3 H+ | cytosol | 1.2.1.3 | fus:HMPREF0409_00162 | -
rxn07486 | L-Ascorbate + Protein N-pros-phosphohistidine <=> L-Ascorbate 6-phosphate + Protein histidine | cytosol | 2.7.1.69 | sga:GALLO_2114 | -
L-ascorbate 6-phosphate lactonase | H2O + L-Ascorbate 6-phosphate <=> 3-keto-L-gulonate-6-phosphate | cytosol | 3.1.1.- | plen:EIM92_01785 | -